One carbon pool by folate in Weissella koreensis
Subsystem of 165096.0 (lanl/friendlyNets), a genome-scale metabolic model of Weissella koreensis. It holds 7 reactions and 6 genes.
The model file names no subsystems; reactions are grouped by the subsystem or pathway that their identifiers have in BiGG, VMH, KEGG or MetaCyc, so a group may be only a fragment of its pathway.

1. 5,10-methylenetetrahydrofolate:NADP+ oxidoreductase, EC 1.5.1.5
   NADP + 5-10-Methylenetetrahydrofolate <-> 5-10-Methenyltetrahydrofolate + NADPH  (cytosol)
   Genes: WP_006845762.1

2. 5,10-Methenyltetrahydrofolate 5-hydrolase(decyclizing), EC 3.5.4.9
   H2O + 5-10-Methenyltetrahydrofolate <-> H+ + 10-Formyltetrahydrofolate  (cytosol)
   Genes: WP_006845762.1

3. S-Aminomethyldihydrolipoylprotein:(6S)-tetrahydrofolate aminomethyltransferase (ammonia-forming), EC 2.1.2.10
   H2O + 5-10-Methenyltetrahydrofolate <-> H+ + 5-Formyltetrahydrofolate  (cytosol)
   Genes: WP_006846015.1

4. 5-Formyltetrahydrofolate cyclo-ligase (ADP-forming), EC 6.3.3.2
   5-Formyltetrahydrofolate + ATP -> ADP + Phosphate + 5-10-Methenyltetrahydrofolate  (cytosol)
   Genes: WP_013989630.1

5. Formate:tetrahydrofolate ligase (ADP-forming), EC 6.3.4.3
   Formate + ATP + Tetrahydrofolate -> ADP + Phosphate + 10-Formyltetrahydrofolate  (cytosol)
   Genes: WP_104914649.1

6. 5,6,7,8-Tetrahydrofolate:NADP+ oxidoreductase, EC 1.5.1.3
   NADP + Tetrahydrofolate <-> NADPH + H+ + Dihydrofolate  (cytosol)
   Genes: WP_006846055.1 or WP_155279823.1

7. Dihydrofolate:NADP+ oxidoreductase, EC 1.5.1.3
   Dihydrofolate + NADP <-> Folate + NADPH + H+  (cytosol)
   Genes: WP_006846055.1 or WP_155279823.1